Arginine and proline metabolism in an organism or community that the file does not name
Subsystem of SRR9274617.asm1 (Gibbons-Lab/2021_microbiome_course_data), a genome-scale metabolic model of an organism or community that the file does not name. It holds 27 reactions and 18 genes.
The model file names no subsystems; reactions are grouped by the subsystem or pathway that their identifiers have in BiGG, VMH, KEGG or MetaCyc, so a group may be only a fragment of its pathway.

1. 4-aminobutyrate transaminase (ABTA), EC 2.6.1.19
   4-Aminobutanoate + 2-Oxoglutarate => L-Glutamate + Succinic semialdehyde  (cytosol)
   Genes: k141_28_83

2. N-acetylglutamate synthase (ACGS), EC 2.3.1.1
   Acetyl-CoA + L-Glutamate => N-Acetyl-L-glutamate + CoA + H+  (cytosol)
   Genes: k141_28_81 or k141_28_82

3. Acetylglutamate kinase (ACGK), EC 2.7.2.8
   N-Acetyl-L-glutamate + ATP => N-Acetyl-L-glutamyl 5-phosphate + ADP  (cytosol)
   Genes: k141_28_82

4. N-acetyl-g-glutamyl-phosphate reductase (AGPR), EC 1.2.1.38
   N-Acetyl-L-glutamate 5-semialdehyde + NADP+ + Phosphate <=> N-Acetyl-L-glutamyl 5-phosphate + H+ + NADPH  (cytosol)
   Genes: k141_28_80

5. Acetylornithine transaminase (ACOTA), EC 2.6.1.11
   N2-Acetyl-L-ornithine + 2-Oxoglutarate <=> N-Acetyl-L-glutamate 5-semialdehyde + L-Glutamate  (cytosol)
   Genes: k141_28_83

6. Glutamate 5-kinase (GLU5K), EC 2.7.2.11
   ATP + L-Glutamate => ADP + L-Glutamate 5-phosphate  (cytosol)
   Genes: k141_28_104 or k141_41_74

7. Glutamate-5-semialdehyde dehydrogenase (G5SD), EC 1.2.1.41
   L-Glutamate 5-phosphate + H+ + NADPH => L-Glutamate 5-semialdehyde + NADP+ + Phosphate  (cytosol)
   Genes: k141_28_104

8. L-glutamate 5-semialdehyde dehydratase (spontaneous) (G5SADs)
   L-Glutamate 5-semialdehyde => 1-Pyrroline-5-carboxylate + H2O + H+  (cytosol)
   Genes: none (spontaneous)

9. Pyrroline-5-carboxylate reductase (P5CR), EC 1.5.1.2
   1-Pyrroline-5-carboxylate + 2 H+ + NADPH => NADP+ + L-Proline  (cytosol)
   Genes: k141_26_61

10. Pyrroline-5-carboxylate reductase(nadh) (P5CRx), EC 1.5.1.2, 1.5.99.8
   1-Pyrroline-5-carboxylate + 2 H+ + NADH => NAD+ + L-Proline  (cytosol)
   Genes: k141_26_61

11. Ornithine transaminase (ORNTA), EC 2.6.1.13
   2-Oxoglutarate + Ornithine <=> L-Glutamate 5-semialdehyde + L-Glutamate  (cytosol)
   Genes: k141_28_83

12. Glutamate 5 semialdehyde dehydrogenase (G5SD2), EC 1.2.1.41
   L-Glutamate 5-phosphate + H+ + NADH => L-Glutamate 5-semialdehyde + NAD+ + Phosphate  (cytosol)
   Genes: k141_28_104

13. Succinate-semialdehyde dehydrogenase (NAD) (SSALx), EC 1.2.1.16, 1.2.1.24
   H2O + NAD+ + Succinic semialdehyde => 2 H+ + NADH + Succinate  (cytosol)
   Genes: k141_30_21

14. Succinate-semialdehyde dehydrogenase (NADP) (SSALy), EC 1.2.1.16, 1.2.1.79
   H2O + NADP+ + Succinic semialdehyde => 2 H+ + NADPH + Succinate  (cytosol)
   Genes: k141_30_21

15. Acetylornithine deacetylase (ACODA), EC 3.5.1.14, 3.5.1.16
   N2-Acetyl-L-ornithine + H2O => Acetate + Ornithine  (cytosol)
   Genes: k141_28_19 or k141_28_81

16. Ornithine carbamoyltransferase (OCBT), EC 2.1.3.3
   Carbamoyl phosphate + Ornithine <=> L-Citrulline + H+ + Phosphate  (cytosol)
   Genes: k141_28_84

17. Argininosuccinate synthase (ARGSS), EC 6.3.4.5
   L-Aspartate + ATP + L-Citrulline => AMP + N(omega)-(L-Arginino)succinate + H+ + Diphosphate  (cytosol)
   Genes: k141_28_86 or k141_28_87

18. Argininosuccinate lyase (ARGSL), EC 4.3.2.1
   N(omega)-(L-Arginino)succinate <=> L-Arginine + Fumarate  (cytosol)
   Genes: k141_26_121 or k141_28_87

19. L Arginine pyruvate transaminase (ARUH), EC 2.6.1.84
   L-Arginine + Pyruvate <=> 2-Oxoarginine + L-Alanine  (cytosol)
   Genes: k141_41_75

20. Carbamoyl-phosphate synthase (glutamine-hydrolysing) (CBPS), EC 6.3.5.5
   2 ATP + L-Glutamine + H2O + Bicarbonate => 2 ADP + Carbamoyl phosphate + L-Glutamate + 2 H+ + Phosphate  (cytosol)
   Genes: k141_26_140 or k141_26_141 or k141_37_165 or (k141_26_140 and k141_26_141) or (k141_26_140 and k141_41_42)

21. 5-methylthioribose kinase (MTRK), EC 2.7.1.100
   5-Methylthio-D-ribose + ATP => 5-Methylthio-5-deoxy-D-ribose 1-phosphate + ADP + H+  (cytosol)

22. 5-methylthioribose-1-phosphate isomerase (MTRI), EC 5.3.1.23
   5-Methylthio-5-deoxy-D-ribose 1-phosphate <=> 5-Methylthio-5-deoxy-D-ribulose 1-phosphate  (cytosol)

23. 5-Methylthio-5-deoxy-D-ribulose 1-phosphate dehydratase (MDRPD), EC 4.2.1.109
   5-Methylthio-5-deoxy-D-ribulose 1-phosphate => 2,3-diketo-5-methylthio-1-phosphopentane + H2O  (cytosol)

24. L erythro 4 Hydroxyglutamate2 oxoglutarate aminotransferase (EHGLAT), EC 2.6.1.23
   2-Oxoglutarate + L erythro 4 Hydroxyglutamate => 4 Hydroxy 2 oxoglutarate + L-Glutamate  (cytosol)
   Genes: k141_41_75

25. L hydroxyproline reductase  NADP (HPROb), EC 1.5.1.12, 1.5.1.2
   L 1 Pyrroline 3 hydroxy 5 carboxylate + 2 H+ + NADPH <=> Trans 4 Hydroxy L proline + NADP+  (cytosol)
   Genes: k141_26_61

26. Trans-4-Hydroxy-L-proline:NAD+ 5-oxidoreductase Arginine and proline metabolism EC:1.5.1.2 (HPROx), EC 1.5.1.12
   Trans 4 Hydroxy L proline + NAD+ <=> L 1 Pyrroline 3 hydroxy 5 carboxylate + 2 H+ + NADH  (cytosol)
   Genes: k141_26_61

27. PY5CDHE
   L 1 Pyrroline 3 hydroxy 5 carboxylate + 2 H2O + NADP+ => L erythro 4 Hydroxyglutamate + H+ + NADPH  (cytosol)